Glutathione metabolism in Enterococcus faecium UAA431
Subsystem of AGORA2 Enterococcus faecium UAA431, a genome-scale metabolic model of Enterococcus faecium UAA431, version 2.01. It holds 4 reactions and 5 genes.

- L-cysteinylglycine + H2O -> L-cysteine + Glycine in the cytosol. Alanyl Aminopeptidase (Cys-Gly) (EC 3.4.11.1, 3.4.11.2, 3.4.11.23, 3.4.13.-, 3.4.13.18), encoded by UIY_RS16220 or UIY_RS16455 or UIY_RS12575. Rhea 28786; KEGG R00899; MetaNetX MNXR95828.
- ATP + L-cysteine + L-glutamate -> ADP + gamma-L-Glutamyl-L-cysteine + H+ + phosphate in the cytosol. Gamma-Glutamylcysteine Synthetase (EC 6.3.2.2), encoded by UIY_RS04175. Rhea 13288; KEGG R00894; MetaNetX MNXR100074.
- ATP + gamma-L-Glutamyl-L-cysteine + Glycine -> ADP + Reduced glutathione + H+ + phosphate in the cytosol. Glutathione Synthetase (EC 6.3.2.3), encoded by UIY_RS04175. Rhea 13560; KEGG R00497; MetaNetX MNXR100450.
- 2 Reduced glutathione + NADP+ <-> Oxidized glutathione + H+ + NADPH in the cytosol. glutathione disulfide reductase (EC 1.8.1.7), encoded by UIY_RS06375. MetaNetX MNXR2826.

Genes: UIY_RS16220, UIY_RS16455, UIY_RS12575, UIY_RS04175, UIY_RS06375